A KEGG organism pathway
Organism: Francisella philomiragia O#319-067 (Prokaryotes > Bacteria > other Gammaproteobacteria > Francisella)
Genes are placed on KEGG's reference pathway by orthology. The organism may not use every step.

Genes:
* rnc (KU46_101): ribonuclease III [K03685; EC 3.1.26.3]
* orn (KU46_580): oligoribonuclease [K13288; EC 3.1.-.-]

The pathway described above: Ribosome biogenesis in eukaryotes - Francisella philomiragia O#319-067
KEGG pathway fpx03008
Class: Genetic Information Processing > Translation
